Arginine and proline metabolism in an organism or community that the file does not name
Subsystem of iE2348C_1286 (pascalaldo/bigg_models_data), a genome-scale metabolic model of an organism or community that the file does not name. It holds 41 reactions and 39 genes.
The model file names no subsystems; reactions are grouped by the subsystem or pathway that their identifiers have in BiGG, VMH, KEGG or MetaCyc, so a group may be only a fragment of its pathway.

1. acetylornithine deacetylase, EC 3.5.1.14, 3.5.1.16
   N2-Acetyl-L-ornithine + H2O => Acetate + Ornithine  (cytosol)
   Genes: E2348C_4269

2. ornithine carbamoyltransferase, EC 2.1.3.3
   Carbamoyl phosphate + Ornithine <=> L-Citrulline + H+ + Phosphate  (cytosol)
   Genes: E2348C_4578

3. argininosuccinate synthase, EC 6.3.4.5
   L-Aspartate + ATP + L-Citrulline => AMP + N(omega)-(L-Arginino)succinate + H+ + Diphosphate  (cytosol)
   Genes: E2348C_3452

4. argininosuccinate lyase, EC 4.3.2.1
   N(omega)-(L-Arginino)succinate <=> L-Arginine + Fumarate  (cytosol)
   Genes: E2348C_4272

5. arginine decarboxylase, EC 4.1.1.19
   L-Arginine + H+ => Agmatine + CO2  (cytosol)
   Genes: E2348C_4445

6. agmatinase, EC 3.5.3.11
   Agmatine + H2O => Putrescine + Urea  (cytosol)
   Genes: E2348C_3189

7. Putrescine Transaminase, EC 2.6.1.29, 2.6.1.82
   2-Oxoglutarate + Putrescine => 4-Aminobutanal + L-Glutamate  (cytosol)
   Genes: E2348C_3366

8. Aminobutyraldehyde dehydrogenase, EC 1.2.1.-, 1.2.1.19, 1.2.1.3
   4-Aminobutanal + H2O + NAD+ => 4-Aminobutanoate + 2 H+ + NADH  (cytosol)
   Genes: E2348C_1584

9. 4-aminobutyrate transaminase, EC 2.6.1.19
   4-Aminobutanoate + 2-Oxoglutarate => L-Glutamate + Succinic semialdehyde  (cytosol)
   Genes: E2348C_2925

10. N-acetylglutamate synthase, EC 2.3.1.1
   Acetyl-CoA + L-Glutamate => N-Acetyl-L-glutamate + CoA + H+  (cytosol)
   Genes: E2348C_3087

11. acetylglutamate kinase, EC 2.7.2.8
   N-Acetyl-L-glutamate + ATP => N-Acetyl-L-glutamyl 5-phosphate + ADP  (cytosol)
   Genes: E2348C_4271

12. N-acetyl-g-glutamyl-phosphate reductase, EC 1.2.1.38
   N-Acetyl-L-glutamate 5-semialdehyde + NADP+ + Phosphate <=> N-Acetyl-L-glutamyl 5-phosphate + H+ + NADPH  (cytosol)
   Genes: E2348C_4270

13. acetylornithine transaminase, EC 2.6.1.11
   N2-Acetyl-L-ornithine + 2-Oxoglutarate <=> N-Acetyl-L-glutamate 5-semialdehyde + L-Glutamate  (cytosol)
   Genes: E2348C_1876 or E2348C_3609

14. N-acetylornithine deacetylase
   N-Acetyl-L-glutamate 5-semialdehyde + H2O => Acetate + L-Glutamate 5-semialdehyde  (cytosol)
   Genes: E2348C_4269

15. L-glutamate 5-semialdehyde dehydratase (spontaneous)
   L-Glutamate 5-semialdehyde => 1-Pyrroline-5-carboxylate + H2O + H+  (cytosol)
   Genes: none (spontaneous)

16. 1-pyrroline-5-carboxylate dehydrogenase, EC 1.2.1.88, 1.5.1.12
   1-Pyrroline-5-carboxylate + 2 H2O + NAD+ => L-Glutamate + H+ + NADH  (cytosol)
   Genes: E2348C_1065

17. glutamate 5-kinase, EC 2.7.2.11
   ATP + L-Glutamate => ADP + L-Glutamate 5-phosphate  (cytosol)
   Genes: E2348C_0235

18. glutamate-5-semialdehyde dehydrogenase, EC 1.2.1.41
   L-Glutamate 5-phosphate + H+ + NADPH => L-Glutamate 5-semialdehyde + NADP+ + Phosphate  (cytosol)
   Genes: E2348C_0236

19. 2 keto 4 methylthiobutyrate transamination, EC 2.6.1.5, 2.6.1.57
   2-keto-4-methylthiobutyrate + L-Glutamate => 2-Oxoglutarate + L-Methionine  (cytosol)
   Genes: E2348C_4369

20. Succinylornithine transaminase, EC 2.6.1.81
   2-Oxoglutarate + N2-Succinyl-L-ornithine => L-Glutamate + N2-Succinyl-L-glutamate 5-semialdehyde  (cytosol)
   Genes: E2348C_1876

21. Succinylglutamic semialdehyde dehydrogenase, EC 1.2.1.71
   H2O + NAD+ + N2-Succinyl-L-glutamate 5-semialdehyde => 2 H+ + NADH + N2-Succinyl-L-glutamate  (cytosol)
   Genes: E2348C_1874

22. Succinylglutamate desuccinylase, EC 3.5.1.96
   H2O + N2-Succinyl-L-glutamate => L-Glutamate + Succinate  (cytosol)
   Genes: E2348C_1872

23. pyrroline-5-carboxylate reductase, EC 1.5.1.2
   1-Pyrroline-5-carboxylate + 2 H+ + NADPH => NADP+ + L-Proline  (cytosol)
   Genes: E2348C_0322

24. Proline dehydrogenase, EC 1.5.-.-, 1.5.99.8
   FAD + L-Proline => 1-Pyrroline-5-carboxylate + FADH2 + H+  (cytosol)
   Genes: E2348C_1065

25. gamma-hydroxybutyrate dehydrogenase (NADH), EC 1.1.1.61
   H+ + NADH + Succinic semialdehyde <=> gamma-hydroxybutyrate + NAD+  (cytosol)
   Genes: E2348C_4180

26. succinate-semialdehyde dehydrogenase (NAD), EC 1.2.1.16, 1.2.1.24
   H2O + NAD+ + Succinic semialdehyde => 2 H+ + NADH + Succinate  (cytosol)
   Genes: E2348C_1646

27. succinate-semialdehyde dehydrogenase (NADP), EC 1.2.1.16, 1.2.1.79
   H2O + NADP+ + Succinic semialdehyde => 2 H+ + NADPH + Succinate  (cytosol)
   Genes: E2348C_2924 or E2348C_1646

28. spermidine synthase, EC 2.5.1.16
   S-Adenosylmethioninamine + Putrescine => 5-Methylthioadenosine + H+ + Spermidine  (cytosol)
   Genes: E2348C_0124

29. methylthioadenosine nucleosidase, EC 3.2.2.16, 3.2.2.9
   5-Methylthioadenosine + H2O => 5-Methylthio-D-ribose + Adenine  (cytosol)
   Genes: E2348C_0166

30. Glutathionylspermidine synthetase, EC 6.3.1.8, 6.3.1.9
   ATP + Reduced glutathione + Spermidine => ADP + Glutathionylspermidine + H+ + Phosphate  (cytosol)
   Genes: E2348C_3275

31. Glutathionylspermidine amidase, EC 3.5.1.-, 3.5.1.78
   Glutathionylspermidine + H2O => Reduced glutathione + Spermidine  (cytosol)
   Genes: E2348C_3275

32. Spermidine acetyltransferase, EC 2.3.1.57
   Acetyl-CoA + Spermidine => N1-Acetylspermidine + CoA + H+  (cytosol)
   Genes: E2348C_1668

33. Spermidine acetyltransferase (N8), EC 2.3.1.57, 2.6.1.29
   Acetyl-CoA + Spermidine => CoA + H+ + N8-Acetylspermidine  (cytosol)
   Genes: E2348C_1668

34. Arginine succinyltransferase, EC 2.3.1.109
   L-Arginine + Succinyl-CoA => CoA + H+ + N2-Succinyl-L-arginine  (cytosol)
   Genes: E2348C_1875

35. Succinylarginine dihydrolase, EC 3.5.3.23
   2 H2O + 2 H+ + N2-Succinyl-L-arginine => CO2 + 2 Ammonium + N2-Succinyl-L-ornithine  (cytosol)
   Genes: E2348C_1873

36. Ornithine Decarboxylase, EC 4.1.1.17
   H+ + Ornithine => CO2 + Putrescine  (cytosol)
   Genes: E2348C_3218

37. adenosylmethionine decarboxylase, EC 4.1.1.50
   S-Adenosyl-L-methionine + H+ => S-Adenosylmethioninamine + CO2  (cytosol)
   Genes: E2348C_0123

38. aminopropylcadaverine synthase, EC 2.5.1, 2.5.1.16
   1,5-Diaminopentane + S-Adenosylmethioninamine => 5-Methylthioadenosine + H+ + N-3-aminopropyl-1,5-diaminopentane  (cytosol)
   Genes: E2348C_0124

39. aminopeptidase (pro-gly)
   H2O + L-Prolinylglycine => Glycine + L-Proline  (cytosol)
   Genes: E2348C_4584 or E2348C_0230 or E2348C_2806 or E2348C_0925

40. arginine decarboxylase, EC 4.1.1.19
   L-Arginine + H+ => Agmatine + CO2  (periplasm)
   Genes: E2348C_3191

41. carbamoyl-phosphate synthase (glutamine-hydrolysing), EC 6.3.5.5
   2 ATP + L-Glutamine + H2O + Bicarbonate => 2 ADP + Carbamoyl phosphate + L-Glutamate + 2 H+ + Phosphate  (cytosol)
   Genes: E2348C_0032 and E2348C_0033

Genes: E2348C_2925, E2348C_1584, E2348C_4271, E2348C_3087, E2348C_4269, E2348C_1876, E2348C_3609, E2348C_0123, E2348C_3189, E2348C_4270, E2348C_4584, E2348C_0230, E2348C_2806, E2348C_0925, E2348C_0124, E2348C_4445, E2348C_3191, E2348C_4272, E2348C_3452, E2348C_1875, E2348C_0032, E2348C_0033, E2348C_0236, E2348C_4180, E2348C_0235, E2348C_3275, E2348C_0166, E2348C_4578, E2348C_3218, E2348C_1065, E2348C_0322, E2348C_3366, E2348C_1873, E2348C_1872, E2348C_1874, E2348C_1668, E2348C_1646, E2348C_2924, E2348C_4369